Pathway: Aminoacyl-tRNA biosynthesis - Mycoplasma leachii 99/014/6
KEGG pathway mlh00970
Organism: Mycoplasma leachii 99/014/6 (Prokaryotes > Bacteria > Mycoplasmatota > Mycoplasma)
Derived from the reference map by orthology, which does not show that the pathway is active here.
Class: Genetic Information Processing > Translation

## Reactions
  L-Tyrosine => L-Tyrosyl-tRNA(Tyr). ATP + L-Tyrosine + tRNA(Tyr) <=> AMP + Diphosphate + L-Tyrosyl-tRNA(Tyr) (R02918, EC 6.1.1.1). Catalysed by tyrosyl-tRNA synthetase: tyrS (MLEA_006150).
  L-Alanine => L-Alanyl-tRNA. ATP + L-Alanine + tRNA(Ala) <=> AMP + Diphosphate + L-Alanyl-tRNA (R03038, EC 6.1.1.7). Catalysed by alanyl-tRNA synthetase: alaS (MLEA_004140).
  L-Arginine => L-Arginyl-tRNA(Arg). ATP + L-Arginine + tRNA(Arg) <=> AMP + Diphosphate + L-Arginyl-tRNA(Arg) (R03646, EC 6.1.1.19). Catalysed by arginyl-tRNA synthetase: argS (MLEA_001910).
  L-Asparagine => L-Asparaginyl-tRNA(Asn). ATP + L-Asparagine + tRNA(Asn) <=> AMP + Diphosphate + L-Asparaginyl-tRNA(Asn) (R03648, EC 6.1.1.22). Catalysed by asparaginyl-tRNA synthetase: asnS (MLEA_008270).
  L-Asparaginyl-tRNA(Asn) => L-Aspartyl-tRNA(Asn). L-Asparaginyl-tRNA(Asn) + L-Glutamate + Orthophosphate + ADP <=> L-Aspartyl-tRNA(Asn) + L-Glutamine + ATP + H2O (R04212, EC 6.3.5.6). Catalysed by aspartyl-tRNA(Asn)/glutamyl-tRNA(Gln) amidotransferase subunit A: gatA (MLEA_006960); aspartyl-tRNA(Asn)/glutamyl-tRNA(Gln) amidotransferase subunit B: gatB (MLEA_006950); aspartyl-tRNA(Asn)/glutamyl-tRNA(Gln) amidotransferase subunit C: gatC (MLEA_006970).
  L-Cysteine => L-Cysteinyl-tRNA(Cys). ATP + L-Cysteine + tRNA(Cys) <=> AMP + Diphosphate + L-Cysteinyl-tRNA(Cys) (R03650, EC 6.1.1.16). Catalysed by cysteinyl-tRNA synthetase: cysS (MLEA_001190).
  L-Glutamate => L-Glutamyl-tRNA(Gln). ATP + L-Glutamate + tRNA(Gln) <=> AMP + Diphosphate + L-Glutamyl-tRNA(Gln) (R03651, EC 6.1.1.24). Catalysed by nondiscriminating glutamyl-tRNA synthetase: gltX (MLEA_003830).
  Glutaminyl-tRNA => L-Glutamyl-tRNA(Gln). Glutaminyl-tRNA + L-Glutamate + Orthophosphate + ADP <=> L-Glutamyl-tRNA(Gln) + L-Glutamine + ATP + H2O (R03905, EC 6.3.5.7). Catalysed by aspartyl-tRNA(Asn)/glutamyl-tRNA(Gln) amidotransferase subunit A: gatA; aspartyl-tRNA(Asn)/glutamyl-tRNA(Gln) amidotransferase subunit B: gatB; aspartyl-tRNA(Asn)/glutamyl-tRNA(Gln) amidotransferase subunit C: gatC.
  Glycine => Glycyl-tRNA(Gly). ATP + Glycine + tRNA(Gly) <=> AMP + Diphosphate + Glycyl-tRNA(Gly) (R03654, EC 6.1.1.14). Catalysed by glycyl-tRNA synthetase: glyQS (MLEA_003210).
  L-Histidine => L-Histidyl-tRNA(His). ATP + L-Histidine + tRNA(His) <=> AMP + Diphosphate + L-Histidyl-tRNA(His) (R03655, EC 6.1.1.21). Catalysed by histidyl-tRNA synthetase: hisS (MLEA_001400).
  L-Isoleucine => L-Isoleucyl-tRNA(Ile). ATP + L-Isoleucine + tRNA(Ile) <=> AMP + Diphosphate + L-Isoleucyl-tRNA(Ile) (R03656, EC 6.1.1.5). Catalysed by isoleucyl-tRNA synthetase: ileS (MLEA_002080).
  L-Leucine => L-Leucyl-tRNA. ATP + L-Leucine + tRNA(Leu) <=> AMP + Diphosphate + L-Leucyl-tRNA (R03657, EC 6.1.1.4). Catalysed by leucyl-tRNA synthetase: leuS (MLEA_006370).
  L-Lysine => L-Lysyl-tRNA. ATP + L-Lysine + tRNA(Lys) <=> AMP + Diphosphate + L-Lysyl-tRNA (R03658, EC 6.1.1.6). Catalysed by lysyl-tRNA synthetase, class II: lysS (MLEA_008390).
  L-Methionine => L-Methionyl-tRNA. ATP + L-Methionine + tRNA(Met) <=> AMP + Diphosphate + L-Methionyl-tRNA (R03659, EC 6.1.1.10). Catalysed by methionyl-tRNA synthetase: metG (MLEA_000410).
  L-Methionyl-tRNA + 10-Formyltetrahydrofolate <=> Tetrahydrofolate + N-Formylmethionyl-tRNA (R03940, EC 2.1.2.9). Catalysed by methionyl-tRNA formyltransferase: fmt (MLEA_003380).
  L-Phenylalanine => L-Phenylalanyl-tRNA(Phe). ATP + L-Phenylalanine + tRNA(Phe) <=> AMP + Diphosphate + L-Phenylalanyl-tRNA(Phe) (R03660, EC 6.1.1.20). Catalysed by phenylalanyl-tRNA synthetase alpha chain: pheS (MLEA_001970); phenylalanyl-tRNA synthetase beta chain: pheT (MLEA_001980).
  L-Proline => L-Prolyl-tRNA(Pro). ATP + L-Proline + tRNA(Pro) <=> AMP + Diphosphate + L-Prolyl-tRNA(Pro) (R03661, EC 6.1.1.15). Catalysed by prolyl-tRNA synthetase: proS (MLEA_001340).
  L-Serine => L-Seryl-tRNA(Ser). ATP + L-Serine + tRNA(Ser) <=> AMP + Diphosphate + L-Seryl-tRNA(Ser) (R03662, EC 6.1.1.11). Catalysed by seryl-tRNA synthetase: serS (MLEA_008420).
  L-Threonine => L-Threonyl-tRNA(Thr). ATP + L-Threonine + tRNA(Thr) <=> AMP + Diphosphate + L-Threonyl-tRNA(Thr) (R03663, EC 6.1.1.3). Catalysed by threonyl-tRNA synthetase: thrS (MLEA_004740).
  L-Tryptophan => L-Tryptophanyl-tRNA(Trp). ATP + L-Tryptophan + tRNA(Trp) <=> AMP + Diphosphate + L-Tryptophanyl-tRNA(Trp) (R03664, EC 6.1.1.2). Catalysed by tryptophanyl-tRNA synthetase: trpS (MLEA_001580).
  L-Valine => L-Valyl-tRNA(Val). ATP + L-Valine + tRNA(Val) <=> AMP + Diphosphate + L-Valyl-tRNA(Val) (R03665, EC 6.1.1.9). Catalysed by valyl-tRNA synthetase: valS (MLEA_005140).
  L-Aspartate => L-Aspartyl-tRNA(Asp). tRNA(Asp) + L-Aspartate + ATP <=> L-Aspartyl-tRNA(Asp) + Diphosphate + AMP (R05577, EC 6.1.1.12). Catalysed by aspartyl-tRNA synthetase: aspS (MLEA_001390).
  L-Glutamate => L-Glutamyl-tRNA(Glu). tRNA(Glu) + L-Glutamate + ATP <=> L-Glutamyl-tRNA(Glu) + Diphosphate + AMP (R05578, EC 6.1.1.24). Catalysed by nondiscriminating glutamyl-tRNA synthetase: gltX.
  L-Serine => L-Seryl-tRNA(Sec). ATP + L-Serine + tRNA(Sec) <=> AMP + Diphosphate + L-Seryl-tRNA(Sec) (R08218, EC 6.1.1.11). Catalysed by seryl-tRNA synthetase: serS.

## Other genes on the map
  tRNA-Ala-1 (MLEA_007320): tRNA-Ala [K14218]
  tRNA-Arg-2 (MLEA_007300): tRNA-Arg [K14219]
  tRNA-Arg-1 (MLEA_003570): tRNA-Arg [K14219]
  tRNA-Asn-1 (MLEA_006870): tRNA-Asn [K14220]
  tRNA-Val-2 (MLEA_007370): tRNA-Val [K14221]
  tRNA-Cys-2 (MLEA_007630): tRNA-Cys [K14222]
  tRNA-Gln-1 (MLEA_002200): tRNA-Gln [K14223]
  tRNA-Glu-1 (MLEA_006860): tRNA-Glu [K14224]
  tRNA-Gly-1 (MLEA_001470): tRNA-Gly [K14225]
  tRNA-His-1 (MLEA_006260): tRNA-His [K14226]
  tRNA-Ile-1 (MLEA_006380): tRNA-Ile [K14227]
  tRNA-Leu-3 (MLEA_008330): tRNA-Leu [K14228]
  tRNA-Leu-1 (MLEA_002220): tRNA-Leu [K14228]
  tRNA-Leu-2 (MLEA_003010): tRNA-Leu [K14228]
  tRNA-Lys-3 (MLEA_008320): tRNA-Lys [K14229]
  tRNA-Lys-2 (MLEA_002210): tRNA-Lys [K14229]
  tRNA-Lys-1 (MLEA_000710): tRNA-Lys [K14229]
  tRNA-Met-2 (MLEA_007340): tRNA-Met [K14230]
  tRNA-Met-1 (MLEA_007330): tRNA-Met [K14230]
  tRNA-Met-3 (MLEA_007360): tRNA-Met [K14230]
  tRNA-Phe-1 (MLEA_007380): tRNA-Phe [K14231]
  tRNA-Pro-1 (MLEA_007310): tRNA-Pro [K14232]
  tRNA-Ser-2 (MLEA_007350): tRNA-Ser [K14233]
  tRNA-Ser-1 (MLEA_001320): tRNA-Ser [K14233]
  tRNA-Thr-1 (MLEA_002180): tRNA-Thr [K14234]
  tRNA-Thr-2 (MLEA_006840): tRNA-Thr [K14234]
  tRNA-Trp-1 (MLEA_006200): tRNA-Trp [K14235]
  tRNA-Tyr-1 (MLEA_002190): tRNA-Tyr [K14236]
  tRNA-Val-1 (MLEA_006850): tRNA-Val [K14237]
  tRNA-Sup-1 (MLEA_006210): Anticodon TCA; tRNA-Sup [K14238]
